A KEGG organism pathway
Organism: Helicobacter pylori 2017 (Prokaryotes > Bacteria > Campylobacterota > Helicobacter)
The steps and any description are KEGG's general ones. This genome's genes are matched to them by orthology.
Only part of this genome's gene assignments is listed here.

[Reaction sequence 1]
1. Phosphatidate => CDP-diacylglycerol. CTP + Phosphatidate <=> Diphosphate + CDP-diacylglycerol (R01799, EC 2.7.7.41). Catalysed by phosphatidate cytidylyltransferase: cdsA (hp2017_0220).
2. CDP-diacylglycerol => Phosphatidylserine. CDP-diacylglycerol + L-Serine <=> CMP + Phosphatidylserine (R01800, EC 2.7.8.8). Catalysed by CDP-diacylglycerol---serine O-phosphatidyltransferase: pssA (hp2017_0381).
3. Phosphatidylserine => Phosphatidylethanolamine. Phosphatidylserine <=> Phosphatidylethanolamine + CO2 (R02055, EC 4.1.1.65). Catalysed by phosphatidylserine decarboxylase: hp2017_1318.

[Further reactions]
1,2-Diacyl-sn-glycerol => Phosphatidate. ATP + 1,2-Diacyl-sn-glycerol <=> ADP + Phosphatidate (R02240, EC 2.7.1.107). Catalysed by diacylglycerol kinase (ATP): dgkA (hp2017_0686).
Phosphatidylcholine => 1-Acyl-sn-glycero-3-phosphocholine. Phosphatidylcholine + H2O <=> 1-Acyl-sn-glycero-3-phosphocholine + Fatty acid (R01315, EC 3.1.1.4). Catalysed by phospholipase A1/A2: hp2017_0478.
Phosphatidylcholine => 2-Acyl-sn-glycero-3-phosphocholine. Phosphatidylcholine + H2O <=> 2-Acyl-sn-glycero-3-phosphocholine + Fatty acid (R01316, EC 3.1.1.32). Catalysed by phospholipase A1/A2: hp2017_0478.
sn-Glycerol 3-phosphate <=> Glycerone phosphate. sn-Glycerol 3-phosphate + NAD+ <=> Glycerone phosphate + NADH + H+ (R00842, EC 1.1.1.94). Catalysed by glycerol-3-phosphate dehydrogenase (NAD(P)+): gspA (hp2017_0945).
1-Acyl-sn-glycerol 3-phosphate => Phosphatidate. Phosphatidate + CoA <=> 1-Acyl-sn-glycerol 3-phosphate + Acyl-CoA (R02241, EC 2.3.1.51). Catalysed by 1-acyl-sn-glycerol-3-phosphate acyltransferase: plsC (hp2017_1308).
sn-Glycerol 3-phosphate <=> Glycerone phosphate. sn-Glycerol 3-phosphate + NADP+ <=> Glycerone phosphate + NADPH + H+ (R00844, EC 1.1.1.94). Catalysed by glycerol-3-phosphate dehydrogenase (NAD(P)+): gspA.
sn-Glycerol 3-phosphate => 1-Acyl-sn-glycerol 3-phosphate. Acyl phosphate + sn-Glycerol 3-phosphate <=> 1-Acyl-sn-glycerol 3-phosphate + Orthophosphate (R12241, EC 2.3.1.275). Catalysed by acyl phosphate:glycerol-3-phosphate acyltransferase: plsY (hp2017_1444).
Phosphatidylserine => 2-Acyl-sn-glycero-3-phosphoserine. Phosphatidylserine + H2O <=> 2-Acyl-sn-glycero-3-phosphoserine + Fatty acid (R04034, EC 3.1.1.32). Catalysed by phospholipase A1/A2: hp2017_0478.
Phosphatidylethanolamine => 1-Acyl-sn-glycero-3-phosphoethanolamine. Phosphatidylethanolamine + H2O <=> 1-Acyl-sn-glycero-3-phosphoethanolamine + Fatty acid (R02053, EC 3.1.1.4). Catalysed by phospholipase A1/A2: hp2017_0478.
Phosphatidylethanolamine => 2-Acyl-sn-glycero-3-phosphoethanolamine. Phosphatidylethanolamine + H2O <=> 2-Acyl-sn-glycero-3-phosphoethanolamine + Fatty acid (R02054, EC 3.1.1.32). Catalysed by phospholipase A1/A2: hp2017_0478.
CDP-diacylglycerol => Phosphatidate. CDP-diacylglycerol + H2O <=> CMP + Phosphatidate (R01797, EC 3.6.1.26). Catalysed by CDP-diacylglycerol pyrophosphatase: cdh (hp2017_0850).
CDP-diacylglycerol => Phosphatidylglycerophosphate. CDP-diacylglycerol + sn-Glycerol 3-phosphate <=> CMP + Phosphatidylglycerophosphate (R01801, EC 2.7.8.5). Catalysed by CDP-diacylglycerol---glycerol-3-phosphate 3-phosphatidyltransferase: pgsA (hp2017_0435).
Phosphatidylglycerophosphate => Phosphatidylglycerol. Phosphatidylglycerophosphate + H2O <=> Phosphatidylglycerol + Orthophosphate (R02029, EC 3.1.3.27). Catalysed by phosphatidylglycerophosphatase A: pgpA (hp2017_0719).

The pathway described above: Glycerophospholipid metabolism - Helicobacter pylori 2017
KEGG pathway hpq00564
Class: Metabolism > Lipid metabolism

[Modules complete in this genome]
Phosphatidylethanolamine (PE) biosynthesis, PA => PS => PE (M00093)
